De Novo Triacylglycerol Biosynthesis TG(14:1(9Z)/20:3(5Z,8Z,11Z)/22:1(13Z)) (SMP0020885, PW021760)

Organism: Homo sapiens
Category: Metabolic

Summary
A triglyceride (TG, triacylglycerol, TAG, or triacylglyceride) is an ester derived from glycerol and three fatty acids. Triglycerides are the main constituents of body fat in humans and other animals, as well as vegetable fat. They are also present in the blood to enable the bidirectional transference of adipose fat and blood glucose from the liver, and are a major component of human skin oils. (Wikipedia) De novo biosynthesis of triglycerides is also known as the phosphatidic acid pathway, and it is mainly associated with the liver and adipose tissue. All membrane-localized enzymes are coloured dark green in the image. First, dihydroxyacetone phosphate (or glycerone phosphate) from glycolysis is used by the cytosolic enzyme glycerol-3-phosphate dehydrogenase [NAD(+)] to synthesize sn-glycerol 3-phosphate. Second, the mitochondrial outer membrane enzyme glycerol-3-phosphate acyltransferase esterifies an acyl-group to the sn-1 position of sn-glycerol 3-phosphate to form 1-acyl-sn-glycerol 3-phosphate (lysophosphatidic acid or LPA). The next three steps are localized to the endoplasmic reticulum membrane. The enzyme 1-acyl-sn-glycerol-3-phosphate acyltransferase converts LPA into phosphatidic acid (1,2-diacyl-sn-glycerol 3-phosphate) by esterifying an acyl-group to the sn-2 position of the glycerol backbone. Next, magnesium-dependent phosphatidate phosphatase catalyzes the conversion of phosphatidic acid into diacylglycerol. Last, the enzyme diacylglycerol O-acyltransferase synthesizes triacylglycerol from diacylglycerol and a fatty acyl-CoA.

Reactions
1. NADH + Dihydroxyacetone phosphate + Hydrogen Ion => NAD + Glycerol 3-phosphate; catalyst: Glycerol-3-phosphate dehydrogenase [NAD(+)], cytoplasmic (GPD1)
2. Myristoleoyl-CoA + Glycerol 3-phosphate => Coenzyme A + LPA(14:1(9Z)/0:0); catalyst: Glycerol-3-phosphate acyltransferase 1, mitochondrial (GPAM)
3. Meadoyl-CoA + LPA(14:1(9Z)/0:0) => Coenzyme A + PA(14:1(9Z)/20:3(5Z,8Z,11Z)); catalyst: 1-acyl-sn-glycerol-3-phosphate acyltransferase alpha (AGPAT1)
4. Water + PA(14:1(9Z)/20:3(5Z,8Z,11Z)) => DG(14:1(9Z)/20:3(5Z,8Z,11Z)/0:0) + Phosphate; catalyst: Phosphatidate phosphatase LPIN1 (LPIN1)
5. DG(14:1(9Z)/20:3(5Z,8Z,11Z)/0:0) + Erucoyl-CoA => Coenzyme A + TG(14:1(9Z)/20:3(5Z,8Z,11Z)/22:1(13Z)); catalyst: Diacylglycerol O-acyltransferase 1 (DGAT1)

Linked pathways
Glycolysis via Dihydroxyacetone phosphate

Proteins
Glycerol-3-phosphate acyltransferase 1, mitochondrial (GPAM, Q9HCL2); Glycerol-3-phosphate dehydrogenase [NAD(+)], cytoplasmic (GPD1, P21695); 1-acyl-sn-glycerol-3-phosphate acyltransferase alpha (AGPAT1, Q99943); Diacylglycerol O-acyltransferase 1 (DGAT1, O75907); Phosphatidate phosphatase LPIN1 (LPIN1, Q14693)

Metabolites
Coenzyme A; DG(14:1(9Z)/20:3(5Z,8Z,11Z)/0:0); Dihydroxyacetone phosphate; Erucoyl-CoA; Glycerol 3-phosphate; Hydrogen Ion; LPA(14:1(9Z)/0:0); Meadoyl-CoA; Myristoleoyl-CoA; NAD; NADH; PA(14:1(9Z)/20:3(5Z,8Z,11Z)); Phosphate; TG(14:1(9Z)/20:3(5Z,8Z,11Z)/22:1(13Z)); Water

References
PMID 18238778, PMID 21873652, PMID 16214399, PMID 8944226, PMID 24549054, PMID 7772607, PMID 14702039, PMID 17974005